Lachnobacterium_bovis_NK4B19_[LacbovNK4B19_FD]-draft (thh32/MiMiC2): Entner-Doudoroff shunt
Organism: Lachnobacterium bovis NK4B19
3 reactions and 2 genes.

- 6-Phospho-D-gluconate -> H2O + 2-Keto-3-deoxy-6-phosphogluconate in the cytosol. 6-Phospho-D-gluconate hydro-lyase(2-dehydro-3-deoxy-6-phospho-D-gluconate-forming) (EC 4.2.1.12), encoded by scaffold00001_81853_80198. KEGG R02036; MetaNetX MNXR97898.
- (2R)-2-hydroxy-4-oxopentanedioate <-> Glyoxalate + Pyruvate in the cytosol. D-4-Hydroxy-2-oxoglutarate glyoxylate-lyase (EC 4.1.1.112, 4.1.1.3, 7.2.4.2), encoded by scaffold00003_64660_66042.
- 6-Phospho-D-gluconate -> H2O + 2-Dehydro-3-deoxy-D-galactonate 6-phosphate in the cytosol. 6-Phospho-D-gluconate hydro-lyase(2-dehydro-3-deoxy-6-phospho-D-gluconate-forming) (EC 4.2.1.12), encoded by scaffold00001_81853_80198.

Genes: scaffold00001_81853_80198, scaffold00003_64660_66042